Glycine, serine and threonine metabolism in Thermosediminibacter oceani (strain ATCC BAA-1034 / DSM 16646 / JW/IW-1228P)
Subsystem of Path2Models BMID000000141425, a genome-scale metabolic model of Thermosediminibacter oceani (strain ATCC BAA-1034 / DSM 16646 / JW/IW-1228P). It holds 17 reactions and 27 genes.
The model assigns no subsystems; reactions are grouped by the KEGG pathway of their KEGG reaction, so a group may be only a fragment of its pathway. Arrows are two-way because the pipeline did not curate directions.

1. 3-Phospho-D-glycerate:NAD+ 2-oxidoreductase (MNXR4184_i), EC 1.1.1.95
   H(+) + NADH(2-) + 3-phospho-hydroxypyruvate <-> 3-phospho-D-glycerate + NAD(+)  (intracellular)
   Genes: Toce_1898

2. 2-Phospho-D-glycerate 2,3-phosphomutase (MNXR4195_i), EC 5.4.2.1, 5.4.2.4
   3-phospho-D-glycerate <-> 2-phospho-D-glycerate  (intracellular)
   Genes: Toce_1851 or MetaCyc_GHIS_1898_MONOMER

3. ATP:(R)-glycerate 3-phosphotransferase (MNXR2756_i), EC 2.7.1.31
   H(+) + 3-phospho-D-glycerate + ADP <-> D-glycerate + ATP  (intracellular)
   Genes: Toce_0646 or MetaCyc_GHIS_654_MONOMER

4. dihydrolipoylprotein:NAD+ oxidoreductase (MNXR2572_i), EC 1.8.1.4
   H(+) + NADH(2-) + lipoylprotein <-> dihydrolipoylprotein + NAD(+)  (intracellular)
   Genes: Toce_0808 or Toce_1429 or Toce_2027

5. S-aminomethyldihydrolipoylprotein:(6S)-tetrahydrofolate aminomethyltransferase (ammonia-forming) (MNXR55550_i), EC 2.1.2.10
   NH4(+) + dihydrolipoylprotein + (6R)-5,10-methylenetetrahydrofolate <-> (6S)-5,6,7,8-tetrahydrofolate + S(8)-aminomethyldihydrolipoylprotein  (intracellular)
   Genes: Toce_2065

6. 5,10-Methylenetetrahydrofolate:glycine hydroxymethyltransferase (MNXR2619_i), EC 2.1.2.1
   (6R)-5,10-methylenetetrahydrofolate + H2O + glycine <-> L-serine + (6S)-5,6,7,8-tetrahydrofolate  (intracellular)
   Genes: Toce_2065 or MetaCyc_GHIS_2112_MONOMER

7. L-serine ammonia-lyase (MNXR4812_i), EC 4.2.1.13, 4.3.1.15, 4.3.1.17, 4.3.1.19
   NH4(+) + pyruvate <-> L-serine  (intracellular)
   Genes: Toce_1801 or Toce_1802 or Toce_1803 or MetaCyc_GHIS_1846_MONOMER or MetaCyc_GHIS_1847_MONOMER

8. L-Serine:glyoxylate aminotransferase (MNXR5465_i), EC 2.6.1.45
   L-serine + glyoxylate <-> glycine + 3-hydroxypyruvate  (intracellular)
   Genes: Toce_2065

9. L-Allothreonine acetaldehyde-lyase (MNXR5056_i), EC 4.1.2.48, 4.1.2.49, 4.1.2.5
   glycine + acetaldehyde <-> L-allothreonine zwitterion  (intracellular)
   Genes: Toce_0664

10. L-threonine acetaldehyde-lyase (glycine-forming) (MNXR5055_i), EC 4.1.2.48, 4.1.2.5
   glycine + acetaldehyde <-> L-threonine zwitterion  (intracellular)
   Genes: Toce_0664 or MetaCyc_GHIS_672_MONOMER

11. L-threonine ammonia-lyase (2-oxobutanoate-forming) (MNXR5058_i), EC 4.3.1.19
   NH4(+) + 2-oxobutanoate <-> L-threonine zwitterion  (intracellular)
   Genes: Toce_1803 or MetaCyc_GHIS_1848_MONOMER

12. L-threonine:NAD+ oxidoreductase (MNXR5057_i), EC 1.1.1.103
   2 H(+) + NADH(2-) + L-2-amino-3-oxobutanoate <-> L-threonine zwitterion + NAD(+)  (intracellular)
   Genes: MetaCyc_GHIS_1473_MONOMER

13. ATP:L-aspartate 4-phosphotransferase (MNXR861_i), EC 2.7.2.4
   ATP + L-aspartate(1-) <-> 4-phosphonato-L-aspartic acid(2-) + ADP  (intracellular)
   Genes: Toce_0625 or MetaCyc_GHIS_633_MONOMER

14. L-Aspartate-4-semialdehyde:NADP+ oxidoreductase (phosphorylating) (MNXR832_i), EC 1.2.1.11
   H(+) + 4-phosphonato-L-aspartic acid(2-) + NADPH <-> L-aspartate 4-semialdehyde + NADP(+) + phosphate  (intracellular)
   Genes: Toce_0624 or MetaCyc_GHIS_632_MONOMER

15. L-homoserine:NADP+ oxidoreductase (MNXR3045_i), EC 1.1.1.3
   H(+) + L-aspartate 4-semialdehyde + NADPH <-> L-homoserine zwitterion + NADP(+)  (intracellular)
   Genes: MetaCyc_GHIS_633_MONOMER

16. aminoacetone:oxygen oxidoreductase(deaminating) (MNXR314_i), EC 1.4.3.21, 1.4.3.4
   NH4(+) + hydrogen peroxide + methylglyoxal <-> ammonioacetone + H2O + dioxygen  (intracellular)
   Genes: Toce_0324

17. Trimethylaminoacetate:L-homosysteine S-methyltransferase (MNXR949_i), EC 2.1.1.5
   homocysteine zwitterion + betaine <-> N,N-dimethylglycine zwitterion + L-methionine zwitterion  (intracellular)
   Genes: Toce_0796 or Toce_1078 or Toce_1080